Pathway: Metabolic pathways - Georgenia yuyongxinii (part 2 of 6)
KEGG pathway gyu01100
Organism: Georgenia yuyongxinii (Prokaryotes > Bacteria > Actinomycetota > Georgenia)
The steps and any description are KEGG's general ones. This genome's genes are matched to them by orthology.

Coenzyme A biosynthesis, pantothenate => CoA (module M00120, complete in this genome)
1. Pantothenate <=> D-4'-Phosphopantothenate. ATP + Pantothenate <=> ADP + D-4'-Phosphopantothenate (R03018, EC 2.7.1.33). Catalysed by type I pantothenate kinase: FE374_15585.
2. D-4'-Phosphopantothenate <=> (R)-4'-Phosphopantothenoyl-L-cysteine. CTP + D-4'-Phosphopantothenate + L-Cysteine <=> CMP + Diphosphate + (R)-4'-Phosphopantothenoyl-L-cysteine (R04231, EC 6.3.2.5). Catalysed by phosphopantothenoylcysteine decarboxylase / phosphopantothenate---cysteine ligase: coaBC (FE374_09915).
3. (R)-4'-Phosphopantothenoyl-L-cysteine <=> Pantetheine 4'-phosphate. (R)-4'-Phosphopantothenoyl-L-cysteine <=> Pantetheine 4'-phosphate + CO2 (R03269, EC 4.1.1.36). Catalysed by phosphopantothenoylcysteine decarboxylase / phosphopantothenate---cysteine ligase: coaBC.
4. Pantetheine 4'-phosphate <=> Dephospho-CoA. ATP + Pantetheine 4'-phosphate <=> Diphosphate + Dephospho-CoA (R03035, EC 2.7.7.3). Catalysed by pantetheine-phosphate adenylyltransferase: coaD (FE374_12235).
5. Dephospho-CoA <=> CoA. ATP + Dephospho-CoA <=> ADP + CoA (R00130, EC 2.7.1.24). Catalysed by dephospho-CoA kinase: FE374_07600.

GABA (gamma-Aminobutyrate) shunt (module M00027, complete in this genome)
1. L-Glutamate <=> 4-Aminobutanoate. L-Glutamate <=> 4-Aminobutanoate + CO2 (R00261, EC 4.1.1.15). Catalysed by glutamate decarboxylase: FE374_12430.
2. 4-Aminobutanoate <=> Succinate semialdehyde. 4-Aminobutanoate + 2-Oxoglutarate <=> Succinate semialdehyde + L-Glutamate (R01648, EC 2.6.1.19). Catalysed by 4-aminobutyrate aminotransferase / (S)-3-amino-2-methylpropionate transaminase / 5-aminovalerate transaminase: gabT (FE374_10710).
3. Succinate semialdehyde <=> Succinate. Succinate semialdehyde + NAD+ + H2O <=> Succinate + NADH + H+ (R00713, EC 1.2.1.16). Catalysed by succinate-semialdehyde dehydrogenase / glutarate-semialdehyde dehydrogenase: FE374_03845, FE374_10700. Alternatively: Succinate semialdehyde + NADP+ + H2O <=> Succinate + NADPH + H+ (R00714, EC 1.2.1.16, 1.2.1.79). Catalysed by succinate-semialdehyde dehydrogenase / glutarate-semialdehyde dehydrogenase: FE374_03845, FE374_10700.

Adenine ribonucleotide biosynthesis, IMP => ADP,ATP (module M00049, complete in this genome)
1. IMP <=> N6-(1,2-Dicarboxyethyl)-AMP. GTP + IMP + L-Aspartate <=> GDP + Orthophosphate + N6-(1,2-Dicarboxyethyl)-AMP (R01135, EC 6.3.4.4). Catalysed by adenylosuccinate synthase: FE374_17215.
2. N6-(1,2-Dicarboxyethyl)-AMP <=> AMP. N6-(1,2-Dicarboxyethyl)-AMP <=> Fumarate + AMP (R01083, EC 4.3.2.2). Catalysed by adenylosuccinate lyase: purB.
3. AMP <=> ADP. ATP + AMP <=> 2 ADP (R00127, EC 2.7.4.3). Catalysed by adenylate kinase: FE374_15740.
4. ADP <=> ATP. ATP + NDP <=> ADP + Nucleoside triphosphate (R00331, EC 2.7.4.6). Catalysed by nucleoside-diphosphate kinase: FE374_06005.

Histidine degradation, histidine => N-formiminoglutamate => glutamate (module M00045, complete in this genome)
1. L-Histidine <=> Urocanate. L-Histidine <=> Urocanate + Ammonia (R01168, EC 4.3.1.3). Catalysed by histidine ammonia-lyase: hutH (FE374_08155), FE374_16945.
2. Urocanate <=> 4-Imidazolone-5-propanoate. 4-Imidazolone-5-propanoate <=> Urocanate + H2O (R02914, EC 4.2.1.49). Catalysed by urocanate hydratase: FE374_08150.
3. 4-Imidazolone-5-propanoate <=> N-Formimino-L-glutamate. 4-Imidazolone-5-propanoate + H2O <=> N-Formimino-L-glutamate (R02288, EC 3.5.2.7). Catalysed by imidazolonepropionase: FE374_08145.
4. N-Formimino-L-glutamate <=> N-Formyl-L-glutamate. Reaction R02286. No gene is listed for this step.
5. N-Formyl-L-glutamate <=> L-Glutamate. Reaction R00525. No gene is listed for this step.
Alternative to steps 4-5: N-Formimino-L-glutamate <=> L-Glutamate. N-Formimino-L-glutamate + H2O <=> L-Glutamate + Formamide (R02285, EC 3.5.3.8). Catalysed by formiminoglutamase: FE374_08160.

UDP-Glc biosynthesis, Glc => UDP-Glc (module M00549, complete in this genome)
1. alpha-D-Glucose <=> alpha-D-Glucose 6-phosphate. Reaction R01786 (FE374_08410), as in step 1 of module M00001. Alternatively: Reaction R02189 (FE374_09540, FE374_15680), as in step 1 of module M00001.
2. alpha-D-Glucose 6-phosphate <=> D-Glucose 1-phosphate. D-Glucose 1-phosphate <=> alpha-D-Glucose 6-phosphate (R00959, EC 5.4.2.2). Catalysed by phosphoglucomutase: FE374_01325.
3. D-Glucose 1-phosphate <=> UDP-glucose. UTP + D-Glucose 1-phosphate <=> Diphosphate + UDP-glucose (R00289, EC 2.7.7.9). Catalysed by UTP--glucose-1-phosphate uridylyltransferase: FE374_03190, FE374_04825.

Glycine cleavage system (module M00621, complete in this genome)
1. Glycine + Lipoylprotein <=> [Protein]-S8-aminomethyldihydrolipoyllysine + CO2 (R03425, EC 1.4.4.2). Catalysed by glycine cleavage system P protein (glycine dehydrogenase): gcvP (FE374_08475).
2. [Protein]-S8-aminomethyldihydrolipoyllysine + Tetrahydrofolate <=> Dihydrolipoylprotein + 5,10-Methylenetetrahydrofolate + Ammonia (R04125, EC 2.1.2.10). Catalysed by glycine cleavage system T protein (aminomethyltransferase): gcvT (FE374_06420).
3. Dihydrolipoylprotein <=> Lipoylprotein. Dihydrolipoylprotein + NAD+ <=> Lipoylprotein + NADH + H+ (R03815, EC 1.8.1.4). Catalysed by dihydrolipoyl dehydrogenase: lpdA.
4. From the substrate of step 2: Glycine + Tetrahydrofolate <=> Ammonia + 5,10-Methylenetetrahydrofolate. Glycine + Tetrahydrofolate + NAD+ <=> 5,10-Methylenetetrahydrofolate + Ammonia + CO2 + NADH + H+ (R01221, EC 1.4.1.27). Catalysed by glycine cleavage system P protein (glycine dehydrogenase): gcvP; dihydrolipoyl dehydrogenase: lpdA; glycine cleavage system T protein (aminomethyltransferase): gcvT; glycine cleavage system H protein: gcvH (FE374_08470).

Leucine biosynthesis, 2-oxoisovalerate => 2-oxoisocaproate (module M00432, complete in this genome)
1. 3-Methyl-2-oxobutanoic acid + Acetyl-CoA <=> alpha-Isopropylmalate. alpha-Isopropylmalate + CoA <=> Acetyl-CoA + 3-Methyl-2-oxobutanoic acid + H2O (R01213, EC 2.3.3.13). Catalysed by 2-isopropylmalate synthase: leuA (FE374_09190), FE374_12625.
2. alpha-Isopropylmalate => (2R,3S)-3-Isopropylmalate. alpha-Isopropylmalate <=> 2-Isopropylmaleate + H2O (R03968, EC 4.2.1.33). Catalysed by 3-isopropylmalate/(R)-2-methylmalate dehydratase large subunit: leuC (FE374_12420); 3-isopropylmalate/(R)-2-methylmalate dehydratase small subunit: leuD (FE374_12415). Then: (2R,3S)-3-Isopropylmalate <=> 2-Isopropylmaleate + H2O (R04001, EC 4.2.1.33). Catalysed by 3-isopropylmalate/(R)-2-methylmalate dehydratase large subunit: leuC; 3-isopropylmalate/(R)-2-methylmalate dehydratase small subunit: leuD.
3. (2R,3S)-3-Isopropylmalate <=> 4-Methyl-2-oxopentanoate. (2R,3S)-3-Isopropylmalate + NAD+ <=> (2S)-2-Isopropyl-3-oxosuccinate + NADH + H+ (R04426, EC 1.1.1.85). Catalysed by 3-isopropylmalate dehydrogenase: FE374_12645. Then: 4-Methyl-2-oxopentanoate + CO2 <=> (2S)-2-Isopropyl-3-oxosuccinate (R01652). Non-enzymatic.

dTDP-L-Rha biosynthesis, Glc-1P => dTDP-L-Rha (module M00793, complete in this genome)
1. D-Glucose 1-phosphate <=> dTDP-glucose. dTTP + D-Glucose 1-phosphate <=> Diphosphate + dTDP-glucose (R02328, EC 2.7.7.24). Catalysed by glucose-1-phosphate thymidylyltransferase: rfbA (FE374_14090).
2. dTDP-glucose <=> dTDP-4-oxo-6-deoxy-D-glucose. dTDP-glucose <=> dTDP-4-oxo-6-deoxy-D-glucose + H2O (R06513, EC 4.2.1.46). Catalysed by dTDP-glucose 4,6-dehydratase: rfbB (FE374_14215).
3. dTDP-4-oxo-6-deoxy-D-glucose <=> dTDP-4-dehydro-beta-L-rhamnose (R06514, EC 5.1.3.13). Catalysed by dTDP-4-dehydrorhamnose 3,5-epimerase: FE374_14105.
4. dTDP-4-dehydro-beta-L-rhamnose <=> dTDP-L-rhamnose. dTDP-L-rhamnose + NADP+ <=> dTDP-4-dehydro-beta-L-rhamnose + NADPH + H+ (R02777, EC 1.1.1.133). Catalysed by dTDP-4-dehydrorhamnose reductase: rfbD (FE374_14095).

Lipoic acid biosynthesis, plants and bacteria, octanoyl-ACP => dihydrolipoyl-E2/H (module M00881, complete in this genome)
1. Octanoyl-[acp] <=> [Lipoyl-carrier protein E2]-N6-octanoyl-L-lysine. Octanoyl-[acp] + Lipoyl-carrier protein E2 <=> [Lipoyl-carrier protein E2]-N6-octanoyl-L-lysine + Acyl-carrier protein (R12427, EC 2.3.1.181). Catalysed by lipoyl(octanoyl) transferase: lipB (FE374_09620).
2. [Lipoyl-carrier protein E2]-N6-octanoyl-L-lysine <=> Enzyme N6-(dihydrolipoyl)lysine. [Lipoyl-carrier protein E2]-N6-octanoyl-L-lysine + [Fe-S] cluster scaffold protein carrying a [4Fe-4S]2+ cluster + 2 S-Adenosyl-L-methionine + 2 Reduced [2Fe-2S] ferredoxin + 8 H+ <=> Enzyme N6-(dihydrolipoyl)lysine + [Fe-S] cluster scaffold protein + 2 Hydrogen sulfide + 4 Fe2+ + 2 L-Methionine + 2 5'-Deoxyadenosine + 2 Oxidized [2Fe-2S] ferredoxin (R12423, EC 2.8.1.8). Catalysed by lipoyl synthase: lipA (FE374_09615).
3. From the substrate of step 1: Octanoyl-[acp] <=> [Glycine cleavage system H]-N6-octanoyl-L-lysine. Octanoyl-[acp] + Glycine cleavage system H <=> [Glycine cleavage system H]-N6-octanoyl-L-lysine + Acyl-carrier protein (R12428, EC 2.3.1.181). Catalysed by lipoyl(octanoyl) transferase: lipB.
4. [Glycine cleavage system H]-N6-octanoyl-L-lysine <=> Dihydrolipoylprotein. [Glycine cleavage system H]-N6-octanoyl-L-lysine + [Fe-S] cluster scaffold protein carrying a [4Fe-4S]2+ cluster + 2 S-Adenosyl-L-methionine + 2 Reduced [2Fe-2S] ferredoxin + 8 H+ <=> Dihydrolipoylprotein + [Fe-S] cluster scaffold protein + 2 Hydrogen sulfide + 4 Fe2+ + 2 L-Methionine + 2 5'-Deoxyadenosine + 2 Oxidized [2Fe-2S] ferredoxin (R12424, EC 2.8.1.8). Catalysed by lipoyl synthase: lipA.

Serine biosynthesis, glycerate-3P => serine (module M00020, complete in this genome)
1. 3-Phospho-D-glycerate <=> 3-Phosphonooxypyruvate. 3-Phospho-D-glycerate + NAD+ <=> 3-Phosphonooxypyruvate + NADH + H+ (R01513, EC 1.1.1.95). Catalysed by D-3-phosphoglycerate dehydrogenase / 2-oxoglutarate reductase: serA (FE374_06500), FE374_10280.
2. 3-Phosphonooxypyruvate <=> O-Phospho-L-serine. O-Phospho-L-serine + 2-Oxoglutarate <=> 3-Phosphonooxypyruvate + L-Glutamate (R04173, EC 2.6.1.52). Catalysed by phosphoserine aminotransferase: FE374_03000.
3. O-Phospho-L-serine <=> L-Serine. O-Phospho-L-serine + H2O <=> L-Serine + Orthophosphate (R00582, EC 3.1.3.3). Catalysed by phosphoserine phosphatase: serB (FE374_07135).

C10-C20 isoprenoid biosynthesis, bacteria (module M00364, complete in this genome)
1. Dimethylallyl diphosphate + Isopentenyl diphosphate <=> Geranyl diphosphate. Dimethylallyl diphosphate + Isopentenyl diphosphate <=> Diphosphate + Geranyl diphosphate (R01658, EC 2.5.1.1). Catalysed by geranylgeranyl diphosphate synthase, type I: FE374_08455; geranylgeranyl diphosphate synthase, type II: FE374_17145, FE374_18395.
2. Geranyl diphosphate + Isopentenyl diphosphate <=> trans,trans-Farnesyl diphosphate. Geranyl diphosphate + Isopentenyl diphosphate <=> Diphosphate + trans,trans-Farnesyl diphosphate (R02003, EC 2.5.1.10). Catalysed by geranylgeranyl diphosphate synthase, type I: FE374_08455; geranylgeranyl diphosphate synthase, type II: FE374_17145, FE374_18395.
3. trans,trans-Farnesyl diphosphate + Isopentenyl diphosphate <=> Geranylgeranyl diphosphate. trans,trans-Farnesyl diphosphate + Isopentenyl diphosphate <=> Diphosphate + Geranylgeranyl diphosphate (R02061, EC 2.5.1.29). Catalysed by geranylgeranyl diphosphate synthase, type I: FE374_08455; geranylgeranyl diphosphate synthase, type II: FE374_17145, FE374_18395.

Proline biosynthesis, glutamate => proline (module M00015, complete in this genome)
1. L-Glutamate <=> L-Glutamyl 5-phosphate. ATP + L-Glutamate <=> ADP + L-Glutamyl 5-phosphate (R00239, EC 2.7.2.11). Catalysed by glutamate 5-kinase: FE374_12100.
2. L-Glutamyl 5-phosphate <=> L-Glutamate 5-semialdehyde. L-Glutamate 5-semialdehyde + Orthophosphate + NADP+ <=> L-Glutamyl 5-phosphate + NADPH + H+ (R03313, EC 1.2.1.41). Catalysed by glutamate-5-semialdehyde dehydrogenase: FE374_11905.
3. L-Glutamate 5-semialdehyde <=> (S)-1-Pyrroline-5-carboxylate. L-Glutamate 5-semialdehyde <=> (S)-1-Pyrroline-5-carboxylate + H2O (R03314). Non-enzymatic.
4. (S)-1-Pyrroline-5-carboxylate <=> L-Proline. L-Proline + NADP+ <=> (S)-1-Pyrroline-5-carboxylate + NADPH + H+ (R01251, EC 1.5.1.2). Catalysed by pyrroline-5-carboxylate reductase: proC (FE374_05955).

Pyruvate oxidation, pyruvate => acetyl-CoA (module M00307, complete in this genome)
1. Pyruvate + Thiamin diphosphate => 2-(alpha-Hydroxyethyl)thiamine diphosphate. Pyruvate + Thiamin diphosphate <=> 2-(alpha-Hydroxyethyl)thiamine diphosphate + CO2 (R00014, EC 1.2.4.1, 2.2.1.6). Catalysed by pyruvate dehydrogenase E1 component: aceE (FE374_09485); acetolactate synthase I/II/III large subunit: FE374_12670; acetolactate synthase I/III small subunit: ilvN.
2. 2-(alpha-Hydroxyethyl)thiamine diphosphate + Enzyme N6-(lipoyl)lysine <=> [Dihydrolipoyllysine-residue acetyltransferase] S-acetyldihydrolipoyllysine + Thiamin diphosphate (R03270, EC 1.2.4.1). Catalysed by pyruvate dehydrogenase E1 component: aceE.
3. [Dihydrolipoyllysine-residue acetyltransferase] S-acetyldihydrolipoyllysine => Acetyl-CoA + Enzyme N6-(dihydrolipoyl)lysine. Acetyl-CoA + Enzyme N6-(dihydrolipoyl)lysine <=> CoA + [Dihydrolipoyllysine-residue acetyltransferase] S-acetyldihydrolipoyllysine (R02569, EC 2.3.1.12). Catalysed by pyruvate dehydrogenase E2 component (dihydrolipoyllysine-residue acetyltransferase): sucB (FE374_09635).
Alternative to steps 1-3: Pyruvate <=> Acetyl-CoA. Pyruvate + CoA + NAD+ <=> Acetyl-CoA + CO2 + NADH + H+ (R00209, EC 1.2.1.104). Catalysed by pyruvate dehydrogenase E1 component: aceE; dihydrolipoyl dehydrogenase: lpdA; pyruvate dehydrogenase E2 component (dihydrolipoyllysine-residue acetyltransferase): sucB. Alternatively: 2 Reduced ferredoxin + Acetyl-CoA + CO2 + 2 H+ <=> 2 Oxidized ferredoxin + Pyruvate + CoA (R01196, EC 1.2.7.1). Catalysed by pyruvate ferredoxin oxidoreductase alpha subunit: porA (FE374_07260); pyruvate ferredoxin oxidoreductase beta subunit: FE374_07265; pyruvate ferredoxin oxidoreductase gamma subunit: FE374_07255.
4. Enzyme N6-(dihydrolipoyl)lysine <=> Enzyme N6-(lipoyl)lysine. Reaction R07618 (lpdA), as in step 6 of module M00009.

Arginine biosynthesis, ornithine => arginine (module M00844, complete in this genome)
1. Carbamoyl phosphate + L-Ornithine <=> L-Citrulline. Carbamoyl phosphate + L-Ornithine <=> Orthophosphate + L-Citrulline (R01398, EC 2.1.3.3). Catalysed by ornithine carbamoyltransferase: argF (FE374_03135), argF (FE374_06855), FE374_09665.
2. L-Citrulline + L-Aspartate <=> N-(L-Arginino)succinate. ATP + L-Citrulline + L-Aspartate <=> AMP + Diphosphate + N-(L-Arginino)succinate (R01954, EC 6.3.4.5). Catalysed by argininosuccinate synthase: FE374_06850.
3. N-(L-Arginino)succinate <=> L-Arginine + Fumarate. N-(L-Arginino)succinate <=> Fumarate + L-Arginine (R01086, EC 4.3.2.1). Catalysed by argininosuccinate lyase: argH (FE374_06870).

GDP-Man biosynthesis, Fru-6P => GDP-Man (module M01000, complete in this genome)
1. D-Fructose 6-phosphate <=> D-Mannose 6-phosphate. D-Mannose 6-phosphate <=> D-Fructose 6-phosphate (R00772, EC 5.3.1.8). Catalysed by mannose-6-phosphate isomerase: manA (FE374_14085).
2. D-Mannose 6-phosphate <=> D-Mannose 1-phosphate (R01818, EC 5.4.2.8). Catalysed by phosphomannomutase: FE374_04940.
3. D-Mannose 1-phosphate <=> GDP-mannose. GTP + D-Mannose 1-phosphate <=> Diphosphate + GDP-mannose (R00885, EC 2.7.7.13). Catalysed by mannose-1-phosphate guanylyltransferase: FE374_04875.

Cysteine biosynthesis, serine => cysteine (module M00021, complete in this genome)
1. L-Serine <=> O-Acetyl-L-serine. L-Serine + Acetyl-CoA <=> O-Acetyl-L-serine + CoA (R00586, EC 2.3.1.30). Catalysed by serine O-acetyltransferase: cysE (FE374_05765).
2. O-Acetyl-L-serine + Hydrogen sulfide <=> L-Cysteine. O-Acetyl-L-serine + Hydrogen sulfide <=> L-Cysteine + Acetate (R00897, EC 2.5.1.47). Catalysed by cysteine synthase: cysK (FE374_05770).

Phosphate acetyltransferase-acetate kinase pathway, acetyl-CoA => acetate (module M00579, complete in this genome)
1. Acetyl-CoA <=> Acetyl phosphate. Acetyl-CoA + Orthophosphate <=> CoA + Acetyl phosphate (R00230, EC 2.3.1.8). Catalysed by phosphate acetyltransferase: FE374_15410.
2. Acetyl phosphate <=> Acetate. ATP + Acetate <=> ADP + Acetyl phosphate (R00315, EC 2.7.2.1). Catalysed by acetate kinase: FE374_15415.

Proline degradation, proline => glutamate (module M00970, complete in this genome)
1. L-Proline <=> (S)-1-Pyrroline-5-carboxylate. L-Proline + Quinone <=> (S)-1-Pyrroline-5-carboxylate + Hydroquinone (R01253, EC 1.5.5.2). Catalysed by RHH-type transcriptional regulator, proline utilization regulon repressor / proline dehydrogenase / delta 1-pyrroline-5-carboxylate dehydrogenase: FE374_12875.
2. (S)-1-Pyrroline-5-carboxylate <=> L-Glutamate 5-semialdehyde. L-Glutamate 5-semialdehyde <=> (S)-1-Pyrroline-5-carboxylate + H2O (R03314). Non-enzymatic.
3. L-Glutamate 5-semialdehyde <=> L-Glutamate. L-Glutamate 5-semialdehyde + NADP+ + H2O <=> L-Glutamate + NADPH + H+ (R13148, EC 1.2.1.88). Catalysed by RHH-type transcriptional regulator, proline utilization regulon repressor / proline dehydrogenase / delta 1-pyrroline-5-carboxylate dehydrogenase: FE374_12875.

GDP-L-Fuc biosynthesis, GDP-Man => GDP-L-Fuc (module M01016, complete in this genome)
1. GDP-mannose <=> GDP-4-dehydro-6-deoxy-D-mannose. GDP-mannose <=> GDP-4-dehydro-6-deoxy-D-mannose + H2O (R00888, EC 4.2.1.47). Catalysed by GDPmannose 4,6-dehydratase: gmd (FE374_04025).
2. GDP-4-dehydro-6-deoxy-D-mannose <=> GDP-L-fucose. GDP-L-fucose + NADP+ <=> GDP-4-dehydro-6-deoxy-D-mannose + NADPH + H+ (R05692, EC 1.1.1.271). Catalysed by GDP-L-fucose synthase: FE374_04030.

Reductive citrate cycle (Arnon-Buchanan cycle) (module M00173, partly present)
1. Acetyl-CoA <=> Pyruvate. Reaction R01196 (porA, FE374_07265, FE374_07255), as in the alternative to steps 1-3 of module M00307.
2. Pyruvate <=> Phosphoenolpyruvate. ATP + Pyruvate + H2O <=> AMP + Phosphoenolpyruvate + Orthophosphate (R00199, EC 2.7.9.2). Catalysed by pyruvate, water dikinase: FE374_00875. Alternatively: ATP + Pyruvate + Orthophosphate <=> AMP + Phosphoenolpyruvate + Diphosphate (R00206, EC 2.7.9.1). Catalysed by pyruvate, orthophosphate dikinase: FE374_16600.
3. Phosphoenolpyruvate <=> Oxaloacetate. Orthophosphate + Oxaloacetate <=> H2O + Phosphoenolpyruvate + CO2 (R00345, EC 4.1.1.31). Catalysed by phosphoenolpyruvate carboxylase: FE374_05410.
Alternative to steps 2-3: Pyruvate <=> Oxaloacetate. ATP + Pyruvate + HCO3- <=> ADP + Orthophosphate + Oxaloacetate (R00344, EC 6.4.1.1). Catalysed by pyruvate carboxylase: FE374_03305.
4. Oxaloacetate <=> (S)-Malate. Reaction R00342 (FE374_15225), as in step 10 of module M00009.
5. (S)-Malate <=> Fumarate. Reaction R01082 (FE374_15420), as in step 9 of module M00009.
6. Fumarate <=> Succinate. Reaction R02164 (FE374_15525, FE374_15520, FE374_15530), as in step 8 of module M00009.
7. Succinate <=> Succinyl-CoA. Reaction R00405 (sucD, sucC), as in step 7 of module M00009.
8. Succinyl-CoA <=> 2-Oxoglutarate. Reaction R01197. No gene is listed for this step.
9. 2-Oxoglutarate <=> Isocitrate. Reaction R00267 (FE374_15230), as in step 3 of module M00009.
10. Isocitrate <=> cis-Aconitate. Reaction R01900 (acnA, FE374_15075), as in step 2 of module M00009.
11. cis-Aconitate <=> Citrate. Reaction R01325 (acnA, FE374_15075), as in step 2 of module M00009.
12. Citrate <=> (3S)-Citryl-CoA. Reaction R01322. No gene is listed for this step.
13. (3S)-Citryl-CoA <=> Oxaloacetate + Acetyl-CoA. Reaction R00354. No gene is listed for this step.

Tetrahydrofolate biosynthesis, GTP => THF (module M00126, partly present)
1. GTP <=> Formamidopyrimidine nucleoside triphosphate. GTP + H2O <=> Formamidopyrimidine nucleoside triphosphate (R00428, EC 3.5.4.16). Catalysed by GTP cyclohydrolase IA: folE (FE374_05690), folE (FE374_16515).
2. Formamidopyrimidine nucleoside triphosphate <=> 2,5-Diaminopyrimidine nucleoside triphosphate. Formamidopyrimidine nucleoside triphosphate + H2O <=> 2,5-Diaminopyrimidine nucleoside triphosphate + Formate (R05046, EC 3.5.4.16). Catalysed by GTP cyclohydrolase IA: folE.
3. 2,5-Diaminopyrimidine nucleoside triphosphate <=> 2,5-Diamino-6-(5'-triphosphoryl-3',4'-trihydroxy-2'-oxopentyl)-amino-4-oxopyrimidine (R05048, EC 3.5.4.16). Catalysed by GTP cyclohydrolase IA: folE.
4. 2,5-Diamino-6-(5'-triphosphoryl-3',4'-trihydroxy-2'-oxopentyl)-amino-4-oxopyrimidine <=> 7,8-Dihydroneopterin 3'-triphosphate. 7,8-Dihydroneopterin 3'-triphosphate + H2O <=> 2,5-Diamino-6-(5'-triphosphoryl-3',4'-trihydroxy-2'-oxopentyl)-amino-4-oxopyrimidine (R04639, EC 3.5.4.16). Catalysed by GTP cyclohydrolase IA: folE.
5. 7,8-Dihydroneopterin 3'-triphosphate <=> Dihydroneopterin phosphate. Reaction R04638. No gene is listed for this step.
6. Dihydroneopterin phosphate <=> 7,8-Dihydroneopterin. Reaction R04621. No gene is listed for this step.
Alternative to steps 5-6: 7,8-Dihydroneopterin 3'-triphosphate <=> 7,8-Dihydroneopterin. 7,8-Dihydroneopterin 3'-triphosphate + 3 H2O <=> 7,8-Dihydroneopterin + 3 Orthophosphate (R04620, EC 3.1.3.1). Catalysed by alkaline phosphatase: FE374_14055.
7. 7,8-Dihydroneopterin <=> 6-(Hydroxymethyl)-7,8-dihydropterin. Reaction R03504. No gene is listed for this step.
8. 6-(Hydroxymethyl)-7,8-dihydropterin <=> 6-Hydroxymethyl-7,8-dihydropterin diphosphate. ATP + 6-(Hydroxymethyl)-7,8-dihydropterin <=> AMP + 6-Hydroxymethyl-7,8-dihydropterin diphosphate (R03503, EC 2.7.6.3). Catalysed by 2-amino-4-hydroxy-6-hydroxymethyldihydropteridine diphosphokinase: folK (FE374_16500).
9. From the product of step 7: 6-(Hydroxymethyl)-7,8-dihydropterin <=> Dihydropteroate. 6-(Hydroxymethyl)-7,8-dihydropterin + 4-Aminobenzoate <=> Dihydropteroate + H2O (R03066, EC 2.5.1.15). Catalysed by dihydropteroate synthase: folP (FE374_05680), folP (FE374_16510).
10. From the product of step 8: 6-Hydroxymethyl-7,8-dihydropterin diphosphate <=> Dihydropteroate. 6-Hydroxymethyl-7,8-dihydropterin diphosphate + 4-Aminobenzoate <=> Diphosphate + Dihydropteroate (R03067, EC 2.5.1.15). Catalysed by dihydropteroate synthase: folP.
11. Dihydropteroate <=> Dihydrofolate. ATP + Dihydropteroate + L-Glutamate <=> ADP + Orthophosphate + Dihydrofolate (R02237, EC 6.3.2.12, 6.3.2.17). Catalysed by dihydrofolate synthase / folylpolyglutamate synthase: FE374_05970.
12. Dihydrofolate <=> Tetrahydrofolate. Tetrahydrofolate + NAD+ <=> Dihydrofolate + NADH + H+ (R00936, EC 1.5.1.3). Catalysed by dihydrofolate reductase: FE374_12995. Alternatively: Tetrahydrofolate + NADP+ <=> Dihydrofolate + NADPH + H+ (R00939, EC 1.5.1.3). Catalysed by dihydrofolate reductase: FE374_12995.

Pentose phosphate pathway (Pentose phosphate cycle) (module M00004, partly present)
1. beta-D-Glucose 6-phosphate <=> D-Glucono-1,5-lactone 6-phosphate. beta-D-Glucose 6-phosphate + NADP+ <=> D-Glucono-1,5-lactone 6-phosphate + NADPH + H+ (R02736, EC 1.1.1.363, 1.1.1.49). Catalysed by glucose-6-phosphate 1-dehydrogenase: FE374_07745, FE374_10260, FE374_12880. Alternatively: beta-D-Glucose 6-phosphate + NAD+ <=> D-Glucono-1,5-lactone 6-phosphate + NADH + H+ (R10907, EC 1.1.1.363). Catalysed by glucose-6-phosphate 1-dehydrogenase: FE374_07745, FE374_10260, FE374_12880.
2. D-Glucono-1,5-lactone 6-phosphate <=> 6-Phospho-D-gluconate. Reaction R02035. No gene is listed for this step.
3. 6-Phospho-D-gluconate <=> D-Ribulose 5-phosphate. 6-Phospho-D-gluconate + NADP+ <=> D-Ribulose 5-phosphate + CO2 + NADPH + H+ (R01528, EC 1.1.1.44). Catalysed by 6-phosphogluconate dehydrogenase: gnd (FE374_00015), gndA (FE374_17130). Alternatively: 6-Phospho-D-gluconate + NAD+ <=> D-Ribulose 5-phosphate + CO2 + NADH + H+ (R10221, EC 1.1.1.343). Catalysed by 6-phosphogluconate dehydrogenase: gnd, gndA.
4. D-Ribulose 5-phosphate <=> D-Xylulose 5-phosphate. Reaction R01529 (rpe), as in step 4 of module M00007.
5. From the product of step 3: D-Ribulose 5-phosphate <=> D-Ribose 5-phosphate. Reaction R01056 (FE374_05730), as in step 5 of module M00007.
6. D-Ribose 5-phosphate + D-Xylulose 5-phosphate <=> Sedoheptulose 7-phosphate + D-Glyceraldehyde 3-phosphate. Reaction R01641 (FE374_07760, FE374_14285, tkt), as in step 3 of module M00007.
7. Sedoheptulose 7-phosphate + D-Glyceraldehyde 3-phosphate <=> D-Erythrose 4-phosphate + D-Fructose 6-phosphate. Reaction R08575 (tal), as in step 2 of module M00007.
8. D-Erythrose 4-phosphate + D-Xylulose 5-phosphate <=> D-Fructose 6-phosphate + D-Glyceraldehyde 3-phosphate. Reaction R01067 (FE374_07760, FE374_14285, tkt), as in step 1 of module M00007.
9. D-Fructose 6-phosphate <=> alpha-D-Glucose 6-phosphate. Reaction R13199 (FE374_07750), as in step 2 of module M00001.
10. alpha-D-Glucose 6-phosphate <=> beta-D-Glucose 6-phosphate (R02739, EC 5.1.3.15, 5.3.1.9). Catalysed by glucose-6-phosphate 1-epimerase: FE374_07325; glucose-6-phosphate isomerase: FE374_07750.

Heme biosynthesis, plants and bacteria, glutamate => heme (module M00121, partly present)
1. L-Glutamate <=> L-Glutamyl-tRNA(Glu). tRNA(Glu) + L-Glutamate + ATP <=> L-Glutamyl-tRNA(Glu) + Diphosphate + AMP (R05578, EC 6.1.1.17). Catalysed by glutamyl-tRNA synthetase: FE374_12505.
2. L-Glutamyl-tRNA(Glu) <=> (S)-4-Amino-5-oxopentanoate. L-Glutamyl-tRNA(Glu) + NADPH + H+ <=> (S)-4-Amino-5-oxopentanoate + tRNA(Glu) + NADP+ (R04109, EC 1.2.1.70). Catalysed by glutamyl-tRNA reductase: FE374_17995.
3. (S)-4-Amino-5-oxopentanoate <=> 5-Aminolevulinate. 5-Aminolevulinate <=> (S)-4-Amino-5-oxopentanoate (R02272, EC 5.4.3.8). Catalysed by glutamate-1-semialdehyde 2,1-aminomutase: FE374_10745, hemL (FE374_18025).
4. 5-Aminolevulinate <=> Porphobilinogen. 2 5-Aminolevulinate <=> Porphobilinogen + 2 H2O (R00036, EC 4.2.1.24). Catalysed by porphobilinogen synthase: hemB (FE374_18020).
5. Porphobilinogen <=> Hydroxymethylbilane. 4 Porphobilinogen + H2O <=> Hydroxymethylbilane + 4 Ammonia (R00084, EC 2.5.1.61). Catalysed by hydroxymethylbilane synthase: hemC (FE374_18010).
6. Hydroxymethylbilane <=> Uroporphyrinogen III. Reaction R03165. No gene is listed for this step.
7. Uroporphyrinogen III <=> Coproporphyrinogen III. Uroporphyrinogen III <=> Coproporphyrinogen III + 4 CO2 (R03197, EC 4.1.1.37). Catalysed by uroporphyrinogen decarboxylase: hemE (FE374_18000).
8. Coproporphyrinogen III <=> Protoporphyrinogen IX. Reaction R03220 or R06895. No gene is listed for this step.
9. Protoporphyrinogen IX <=> Protoporphyrin. Protoporphyrinogen IX + 3 Oxygen <=> Protoporphyrin + 3 Hydrogen peroxide (R03222, EC 1.3.3.4). Catalysed by protoporphyrinogen/coproporphyrinogen III oxidase: FE374_18005. Alternatively: Protoporphyrinogen IX + 3 Quinone <=> Protoporphyrin + 3 Hydroquinone (R09489, EC 1.3.5.3). Catalysed by menaquinone-dependent protoporphyrinogen oxidase: FE374_06815.
10. Protoporphyrin <=> Heme. Protoporphyrin + Fe2+ <=> Heme + 2 H+ (R00310, EC 4.98.1.1). Catalysed by protoporphyrin/coproporphyrin ferrochelatase: FE374_17990.

Gluconeogenesis, oxaloacetate => fructose-6P (module M00003, partly present)
1. Oxaloacetate <=> Phosphoenolpyruvate. GTP + Oxaloacetate <=> GDP + Phosphoenolpyruvate + CO2 (R00431, EC 4.1.1.32). Catalysed by phosphoenolpyruvate carboxykinase (GTP): FE374_17205. Alternatively: ITP + Oxaloacetate <=> IDP + Phosphoenolpyruvate + CO2 (R00726, EC 4.1.1.32). Catalysed by phosphoenolpyruvate carboxykinase (GTP): FE374_17205.
2. Phosphoenolpyruvate <=> 2-Phospho-D-glycerate. Reaction R00658 (FE374_04175), as in step 9 of module M00001.
3. 2-Phospho-D-glycerate <=> 3-Phospho-D-glycerate. Reaction R01518 (FE374_02200), as in step 8 of module M00001.
4. 3-Phospho-D-glycerate <=> 3-Phospho-D-glyceroyl phosphate. Reaction R01512 (FE374_07720), as in step 7 of module M00001.
5. 3-Phospho-D-glyceroyl phosphate <=> D-Glyceraldehyde 3-phosphate. Reaction R01061 (gap), as in step 6 of module M00001.
6. D-Glyceraldehyde 3-phosphate <=> Glycerone phosphate. Reaction R01015 (FE374_07725), as in step 5 of module M00001.
7. Glycerone phosphate + D-Glyceraldehyde 3-phosphate <=> D-Fructose 1,6-bisphosphate. Reaction R01068 (fbaA), as in step 4 of module M00001.
8. D-Fructose 1,6-bisphosphate <=> D-Fructose 6-phosphate. Reaction R00762. No gene is listed for this step.

Heme biosynthesis, bacteria, glutamyl-tRNA => coproporphyrin III => heme (module M00926, partly present)
1. L-Glutamyl-tRNA(Glu) <=> (S)-4-Amino-5-oxopentanoate. Reaction R04109 (FE374_17995), as in step 2 of module M00121.
2. (S)-4-Amino-5-oxopentanoate <=> 5-Aminolevulinate. Reaction R02272 (FE374_10745, hemL), as in step 3 of module M00121.
3. 5-Aminolevulinate <=> Porphobilinogen. Reaction R00036 (hemB), as in step 4 of module M00121.
4. Porphobilinogen <=> Hydroxymethylbilane. Reaction R00084 (hemC), as in step 5 of module M00121.
5. Hydroxymethylbilane <=> Uroporphyrinogen III. Reaction R03165. No gene is listed for this step.
6. Uroporphyrinogen III <=> Coproporphyrinogen III. Reaction R03197 (hemE), as in step 7 of module M00121.
7. Coproporphyrinogen III <=> Coproporphyrin III. Coproporphyrinogen III + 3 Oxygen <=> Coproporphyrin III + 3 Hydrogen peroxide (R04178, EC 1.3.3.15). Catalysed by protoporphyrinogen/coproporphyrinogen III oxidase: FE374_18005.
8. Coproporphyrin III <=> Fe-coproporphyrin III. Fe-coproporphyrin III + 2 H+ <=> Coproporphyrin III + Fe2+ (R11329, EC 4.99.1.9). Catalysed by protoporphyrin/coproporphyrin ferrochelatase: FE374_17990.
9. Fe-coproporphyrin III <=> Heme. Fe-coproporphyrin III + 2 Hydrogen peroxide <=> Heme + 2 CO2 + 4 H2O (R11522, EC 1.3.98.5). Catalysed by hydrogen peroxide-dependent heme synthase: FE374_17985.

Leucine degradation, leucine => acetoacetate + acetyl-CoA (module M00036, partly present)
1. L-Leucine <=> 4-Methyl-2-oxopentanoate. L-Leucine + 2-Oxoglutarate <=> 4-Methyl-2-oxopentanoate + L-Glutamate (R01090, EC 2.6.1.42). Catalysed by branched-chain amino acid aminotransferase: FE374_08740, FE374_12640, FE374_14775.
2. 4-Methyl-2-oxopentanoate + Enzyme N6-(lipoyl)lysine => [Dihydrolipoyllysine-residue (2-methylpropanoyl)transferase] S-(3-methylbutanoyl)dihydrolipoyllysine. 4-Methyl-2-oxopentanoate + Thiamin diphosphate <=> 3-Methyl-1-hydroxybutyl-ThPP + CO2 (R07601, EC 1.2.4.4). Catalysed by 2-oxoisovalerate dehydrogenase E1 component subunit alpha: pdhA (FE374_17945); 2-oxoisovalerate dehydrogenase E1 component subunit beta: FE374_17940. Then: 3-Methyl-1-hydroxybutyl-ThPP + Enzyme N6-(lipoyl)lysine <=> [Dihydrolipoyllysine-residue (2-methylpropanoyl)transferase] S-(3-methylbutanoyl)dihydrolipoyllysine + Thiamin diphosphate (R07602, EC 1.2.4.4). Catalysed by 2-oxoisovalerate dehydrogenase E1 component subunit alpha: pdhA; 2-oxoisovalerate dehydrogenase E1 component subunit beta: FE374_17940.
3. [Dihydrolipoyllysine-residue (2-methylpropanoyl)transferase] S-(3-methylbutanoyl)dihydrolipoyllysine <=> 3-Methylbutanoyl-CoA + Enzyme N6-(dihydrolipoyl)lysine. 3-Methylbutanoyl-CoA + Enzyme N6-(dihydrolipoyl)lysine <=> CoA + [Dihydrolipoyllysine-residue (2-methylpropanoyl)transferase] S-(3-methylbutanoyl)dihydrolipoyllysine (R04097, EC 2.3.1.168). Catalysed by 2-oxoisovalerate dehydrogenase E2 component (dihydrolipoyl transacylase): FE374_17935.
4. Enzyme N6-(dihydrolipoyl)lysine <=> Enzyme N6-(lipoyl)lysine. Reaction R07618 (lpdA), as in step 6 of module M00009.
5. From the product of step 3: 3-Methylbutanoyl-CoA <=> 3-Methylcrotonyl-CoA. Reaction R04095. No gene is listed for this step.
6. 3-Methylcrotonyl-CoA <=> 3-Methylglutaconyl-CoA. ATP + 3-Methylcrotonyl-CoA + HCO3- <=> ADP + Orthophosphate + 3-Methylglutaconyl-CoA (R04138, EC 6.4.1.4). Catalysed by 3-methylcrotonyl-CoA carboxylase beta subunit: FE374_10680.
7. 3-Methylglutaconyl-CoA <=> (S)-3-Hydroxy-3-methylglutaryl-CoA. (S)-3-Hydroxy-3-methylglutaryl-CoA <=> 3-Methylglutaconyl-CoA + H2O (R02085, EC 4.2.1.18). Catalysed by methylglutaconyl-CoA hydratase: FE374_03285, FE374_10695.
8. (S)-3-Hydroxy-3-methylglutaryl-CoA <=> Acetoacetate. Reaction R01360. No gene is listed for this step.

Menaquinone biosynthesis, chorismate (+ polyprenyl-PP) => menaquinol (module M00116, partly present)
1. Chorismate <=> Isochorismate (R01717, EC 5.4.4.2). Catalysed by menaquinone-specific isochorismate synthase: FE374_16205.
2. Isochorismate <=> 2-Succinyl-5-enolpyruvyl-6-hydroxy-3-cyclohexene-1-carboxylate. Isochorismate + 2-Oxoglutarate <=> 2-Succinyl-5-enolpyruvyl-6-hydroxy-3-cyclohexene-1-carboxylate + CO2 (R08165, EC 2.2.1.9). Catalysed by 2-succinyl-5-enolpyruvyl-6-hydroxy-3-cyclohexene-1-carboxylate synthase: menD (FE374_16215).
3. 2-Succinyl-5-enolpyruvyl-6-hydroxy-3-cyclohexene-1-carboxylate <=> (1R,6R)-6-Hydroxy-2-succinylcyclohexa-2,4-diene-1-carboxylate. Reaction R08166. No gene is listed for this step.
4. (1R,6R)-6-Hydroxy-2-succinylcyclohexa-2,4-diene-1-carboxylate <=> 2-Succinylbenzoate. 2-Succinylbenzoate + H2O <=> (1R,6R)-6-Hydroxy-2-succinylcyclohexa-2,4-diene-1-carboxylate (R04031, EC 4.2.1.113). Catalysed by o-succinylbenzoate synthase: FE374_16220.
5. 2-Succinylbenzoate <=> 2-Succinylbenzoyl-CoA. ATP + 2-Succinylbenzoate + CoA <=> AMP + Diphosphate + 2-Succinylbenzoyl-CoA (R04030, EC 6.2.1.26). Catalysed by o-succinylbenzoate---CoA ligase: FE374_16250.
6. 2-Succinylbenzoyl-CoA <=> 1,4-Dihydroxy-2-naphthoyl-CoA. 2-Succinylbenzoyl-CoA <=> 1,4-Dihydroxy-2-naphthoyl-CoA + H2O (R07263, EC 4.1.3.36). Catalysed by naphthoate synthase: FE374_16240.
7. 1,4-Dihydroxy-2-naphthoyl-CoA <=> 1,4-Dihydroxy-2-naphthoate. Reaction R07262. No gene is listed for this step.
8. 1,4-Dihydroxy-2-naphthoate + all-trans-Polyprenyl diphosphate <=> Demethylmenaquinol. all-trans-Polyprenyl diphosphate + 1,4-Dihydroxy-2-naphthoate <=> Demethylmenaquinol + Diphosphate + CO2 (R10757, EC 2.5.1.74). Catalysed by 1,4-dihydroxy-2-naphthoate polyprenyltransferase: FE374_16255.
9. Demethylmenaquinol <=> Menaquinol. Demethylmenaquinol + S-Adenosyl-L-methionine <=> Menaquinol + S-Adenosyl-L-homocysteine (R09736, EC 2.1.1.163). Catalysed by demethylmenaquinone methyltransferase / 2-methoxy-6-polyprenyl-1,4-benzoquinol methylase: FE374_16200.

Shikimate pathway, phosphoenolpyruvate + erythrose-4P => chorismate (module M00022, partly present)
1. Phosphoenolpyruvate + D-Erythrose 4-phosphate <=> 2-Dehydro-3-deoxy-D-arabino-heptonate 7-phosphate. Phosphoenolpyruvate + D-Erythrose 4-phosphate + H2O <=> 2-Dehydro-3-deoxy-D-arabino-heptonate 7-phosphate + Orthophosphate (R01826, EC 2.5.1.54). Catalysed by 3-deoxy-7-phosphoheptulonate synthase: FE374_08430.
2. 2-Dehydro-3-deoxy-D-arabino-heptonate 7-phosphate <=> 3-Dehydroquinate. 2-Dehydro-3-deoxy-D-arabino-heptonate 7-phosphate <=> 3-Dehydroquinate + Orthophosphate (R03083, EC 4.2.3.4). Catalysed by shikimate kinase / 3-dehydroquinate synthase: FE374_09995.
3. 3-Dehydroquinate <=> 3-Dehydroshikimate. 3-Dehydroquinate <=> 3-Dehydroshikimate + H2O (R03084, EC 4.2.1.10). Catalysed by 3-dehydroquinate dehydratase I: FE374_03835.
4. 3-Dehydroshikimate <=> Shikimate. Reaction R02413. No gene is listed for this step.
5. Shikimate <=> Shikimate 3-phosphate. ATP + Shikimate <=> ADP + Shikimate 3-phosphate (R02412, EC 2.7.1.71). Catalysed by shikimate kinase: FE374_09990; shikimate kinase / 3-dehydroquinate synthase: FE374_09995.
6. Shikimate 3-phosphate <=> 5-O-(1-Carboxyvinyl)-3-phosphoshikimate. Phosphoenolpyruvate + Shikimate 3-phosphate <=> Orthophosphate + 5-O-(1-Carboxyvinyl)-3-phosphoshikimate (R03460, EC 2.5.1.19). Catalysed by 3-phosphoshikimate 1-carboxyvinyltransferase: aroA (FE374_13645).
